400673.7 (emmamglass/PATHGENN): genome-scale metabolic model of Legionella pneumophila str. Corby
File 400673.7.sbml in the GitHub repository emmamglass/PATHGENN.

The model has 1238 reactions, 1334 metabolites and 943 genes. Metabolites by compartment: cytosol 1289, extracellular 45.
The model file names no subsystems; reactions are grouped by the subsystem or pathway that their identifiers have in BiGG, VMH, KEGG or MetaCyc, so a group may be only a fragment of its pathway.

Subsystems (reactions, genes):
- Reactions with no subsystem: 106, 135
- Purine metabolism: 82, 97
- Pyrimidine metabolism: 70, 52
- Exchange and demand reactions: 46, 0
- Transport: 40, 0
- Fatty acid biosynthesis: 39, 27
- Arginine and proline metabolism: 31, 38
- Glycine, serine and threonine metabolism: 28, 32
- Glycolysis / Gluconeogenesis: 27, 40
- Ubiquinone and other terpenoid-quinone biosynthesis: 24, 35
- Glycerophospholipid metabolism: 24, 19
- Porphyrin and chlorophyll metabolism: 23, 24
- Phenylalanine metabolism: 21, 35
- Fatty acid elongation: 21, 12
- Alanine, aspartate and glutamate metabolism: 21, 33
- Cysteine and methionine metabolism: 20, 23
- Valine, leucine and isoleucine degradation: 20, 25
- Metabolism of xenobiotics by cytochrome P450: 20, 9
- Phenylalanine, tyrosine and tryptophan biosynthesis: 19, 27
- Amino sugar and nucleotide sugar metabolism: 18, 21
- Nicotinate and nicotinamide metabolism: 17, 27
- Pentose phosphate pathway: 17, 20
- Lipopolysaccharide biosynthesis: 16, 22
- Folate biosynthesis: 16, 13
- Drug metabolism - other enzymes: 16, 17
- Chlorocyclohexane and chlorobenzene degradation: 15, 9
- Histidine metabolism: 15, 18
- Lysine biosynthesis: 13, 18
- Citrate cycle (TCA cycle): 13, 19
- One carbon pool by folate: 12, 11
- Vitamin B6 metabolism: 12, 12
- Thiamine metabolism: 11, 11
- Fatty Acid Degradation: 11, 21
- Tryptophan metabolism: 11, 15
- Pantothenate and CoA biosynthesis: 11, 10
- Glutathione metabolism: 10, 19
- Pyruvate metabolism: 10, 14
- Terpenoid backbone biosynthesis: 10, 9
- beta-Alanine metabolism: 9, 12
- Propanoate metabolism: 9, 10
- Riboflavin metabolism: 9, 11
- Inositol phosphate metabolism: 9, 8
- Chloroalkane and chloroalkene degradation: 8, 13
- Glyoxylate and dicarboxylate metabolism: 8, 20
- Fructose and mannose metabolism: 8, 8
- Streptomycin biosynthesis: 7, 9
- Biotin metabolism: 7, 10
- Geraniol degradation: 7, 5
- Cyanoamino acid metabolism: 7, 5
- Aminobenzoate degradation: 7, 10
- Selenocompound metabolism: 6, 19
- Peptidoglycan biosynthesis: 6, 8
- Benzoate degradation: 6, 9
- Methane metabolism: 6, 7
- Nitrogen metabolism: 6, 12
- Biosynthesis of 12-, 14- and 16-membered macrolides: 6, 2
- Tyrosine metabolism: 6, 9
- Glycerolipid metabolism: 6, 8
- Starch and sucrose metabolism: 6, 5
- Steroid biosynthesis: 6, 3
- Limonene and pinene degradation: 5, 7
- Drug metabolism - cytochrome P450: 5, 10
- Toluene degradation: 5, 5
- Carotenoid biosynthesis: 5, 1
- Valine, leucine and isoleucine biosynthesis: 4, 3
- D-Glutamine and D-glutamate metabolism: 4, 8
- Sulfur metabolism: 4, 5
- D-Alanine metabolism: 4, 7
- Phenylpropanoid biosynthesis: 4, 3
- Lysine degradation: 4, 6
- Taurine and hypotaurine metabolism: 4, 6
- Nitrotoluene degradation: 4, 2
- Primary bile acid biosynthesis: 4, 1
- Biosynthesis of unsaturated fatty acids: 3, 8
- fatty acid beta-oxidation II (peroxisome): 3, 6
- Monoterpenoid biosynthesis: 3, 1
- Synthesis and degradation of ketone bodies: 3, 3
- Caprolactam degradation: 3, 5
- Fluorobenzoate degradation: 3, 5
- C5-Branched dibasic acid metabolism: 3, 3
- D-Arginine and D-ornithine metabolism: 3, 2
- Butanoate metabolism: 3, 3
- Pentose and glucuronate interconversions: 3, 3
- Tropane, piperidine and pyridine alkaloid biosynthesis: 3, 2
- alpha-Linolenic acid metabolism: 3, 1
- Carbon fixation in photosynthetic organisms: 2, 2
- Galactose metabolism: 2, 4
- Styrene degradation: 2, 5
- Sphingolipid metabolism: 2, 3
- Naphthalene degradation: 2, 5
- Ascorbate and aldarate metabolism: 2, 3
- Aminoacyl-tRNA biosynthesis: 2, 3
- molybdenum cofactor biosynthesis: 2, 4
- Biosynthesis of type II polyketide products: 2, 1
- Ether lipid metabolism: 2, 1
- capsaicin biosynthesis: 2, 0
- pyruvate fermentation to acetate and lactate I: 1, 10
- superpathway of seleno-compound metabolism: 1, 2
- cyanate degradation: 1, 6
- superpathway of cytosolic glycolysis (plants), pyruvate dehydrogenase and TCA cycle: 1, 5
- Steroid hormone biosynthesis: 1, 2
- N-Glycan biosynthesis: 1, 2
- enterobacterial common antigen biosynthesis: 1, 3
- Biosynthesis of ansamycins: 1, 1
- Kdo transfer to lipid IVA III (Chlamydia): 1, 2
- Lipoic acid metabolism: 1, 1
- Retinol metabolism: 1, 5
- Phosphonate and phosphinate metabolism: 1, 1
- Polyketide sugar unit biosynthesis: 1, 1
- S-methyl-5'-thioadenosine degradation III: 1, 1
- citrate lyase activation: 1, 1
- unsaturated, even numbered fatty acid beta-oxidation: 1, 2
- glycerol degradation V: 1, 1
- superpathway of ergosterol biosynthesis I: 1, 1
- Insect hormone biosynthesis: 1, 1
- acetyl-CoA fermentation to butanoate II: 1, 1
- superpathway of (Kdo)2-lipid A biosynthesis: 1, 1
- beta-alanine biosynthesis II: 1, 2
- Steroid degradation: 1, 1
- Ethylbenzene degradation: 1, 1
- sulfide oxidation III (persulfide dioxygenase): 1, 1
- Carbon fixation pathways in prokaryotes: 1, 0
- L-leucine degradation I: 1, 0
- L-lysine biosynthesis I: 1, 0
- iron reduction and absorption: 1, 0
- nitrogen fixation II (flavodoxin): 1, 0
- assimilatory sulfate reduction II: 1, 0
- 1,3-propanediol biosynthesis (engineered): 1, 0
- nitrite-dependent anaerobic methane oxidation: 1, 0

Biomass reaction Biomass Reaction: 0.4 Protein biosynthesis + 0.15 RNA transcription + 0.05 DNA replication + 0.05 Lipid + 0.2 Cofactor Pool + 20 H2O + 20 ATP => Biomass + 20 ADP + 20 Phosphate